981333.9 (emmamglass/ProbioticsAndWomensHealth): beta-Alanine metabolism
Organism: Acinetobacter parvus DSM 16617 = CIP 108168
5 reactions and 17 genes.
The model file names no subsystems; reactions are grouped by the subsystem or pathway that their identifiers have in BiGG, VMH, KEGG or MetaCyc, so a group may be only a fragment of its pathway.
The model names genes by KEGG entries, such as ajn:BVL33_15885. These are probably homologs, not this organism's own genes.

reaction | equation | compartment | EC | gene rule | PMID
3-Hydroxypropionyl-CoA hydro-lyase | 3-Hydroxypropanoyl-CoA ⇌ Acrylyl-CoA + H2O | cytosol | 4.2.1.116, 4.2.1.17 | ajn:BVL33_15885 or ahl:AHTJS_03190 or pspg:AK823_06965 or ajn:BVL33_06370 or dex:HWD60_13890 | -
Propanoyl-Coa:(Acceptor) 2,3-Oxidoreductase | FADH2 + Acrylyl-CoA → FAD + Propionyl-CoA | cytosol | 1.3.99.3 | ajn:BVL33_01335 or ret:RHE_CH00557 or ajn:BVL33_10730 or fre:Franean1_4497 or bme:BMEII0495 or swi:Swit_1836 or bmf:BAB2_0442 or ahl:AHTJS_02635 | -
3-aminopropanal:NAD+ oxidoreductase | 3-Aminopropanal + H2O + NAD ⇌ beta-Alanine + NADH + 2 H+ | cytosol | 1.2.1.-, 1.2.1.19, 1.2.1.3 | sld:T261_0279 or bxe:Bxe_A0172 | -
Pantoate:Beta-Alanine Ligase (Amp-Forming) | Pantoate + ATP + beta-Alanine → PPi + AMP + 2 H+ + PAN | cytosol | 6.3.2.1 | ads:FPL17_11225 | -
L-Aspartate 1-Carboxy-Lyase (Beta-Alanine-Forming) | L-Aspartate + H+ → beta-Alanine + CO2 | cytosol | 4.1.1.11, 4.1.1.15 | ads:FPL17_10085 | -